# RNA polymerase - Streptococcus thermophilus JIM 8232
KEGG pathway stu03020
Organism: Streptococcus thermophilus JIM 8232 (Prokaryotes > Bacteria > Bacilli > Streptococcus)
The steps and any description are KEGG's general ones. This genome's genes are matched to them by orthology.
Only part of this genome's gene assignments is listed here.
Class: Genetic Information Processing > Transcription

Genes:
rpoA (STH8232_2208): DNA-directed RNA polymerase subunit alpha [K03040; EC 2.7.7.6]
rpoB (STH8232_2151): DNA-directed RNA polymerase subunit beta (RNAP subunit beta) (Transcriptase subunit beta) (RNA polymerase subunit beta) [K03043; EC 2.7.7.6]
rpoC (STH8232_2150): DNA-directed RNA polymerase subunit beta (RNAP subunit beta) (Transcriptase subunit beta) (RNA polymerase subunit beta) [K03046; EC 2.7.7.6]
rpoE (STH8232_0223): DNA-directed RNA polymerase delta subunit [K03048]
STH8232_1656: DNA-directed RNA polymerase omega chain(RNAP omega;subunit) [K03060; EC 2.7.7.6]
